Glutathione metabolism in an organism or community that the file does not name
Subsystem of Rmarinus_578_model (steinng/rmarinus), a genome-scale metabolic model of an organism or community that the file does not name. It holds 4 reactions and 7 genes.

- Reduced glutathione + H2O -> Cys-Gly + L-Glutamate in the cytosol. glutathione hydralase (EC 2.3.2.2), encoded by peg.2132 [RMAR_RS10505] or peg.2572 [RMAR_RS12725].
- Cys-Gly + H2O -> L-Cysteine + Glycine in the cytosol. leucyl aminopeptidase (EC 3.4.11.1), encoded by peg.1334 [RMAR_RS06590] or peg.1911 [RMAR_RS09420] or peg.1632 [RMAR_RS08030] or peg.867 [RMAR_RS04305] or peg.1730 [RMAR_RS08505].
- ATP + L-Cysteine + L-Glutamate -> ADP + gamma-L-Glutamyl-L-cysteine + H+ + Phosphate in the cytosol. gamma-glutamylcysteine synthetase (EC 6.3.2.2), encoded by peg.2132 [RMAR_RS10505] or peg.2572 [RMAR_RS12725]. Rhea 13285, 13286; KEGG R00894; MetaNetX MNXR100074.
- ATP + gamma-L-Glutamyl-L-cysteine + Glycine -> ADP + Reduced glutathione + H+ + Phosphate in the cytosol. glutathione synthetase (EC 6.3.2.3), encoded by peg.2132 [RMAR_RS10505] or peg.2572 [RMAR_RS12725]. Rhea 13557, 13558; KEGG R00497; MetaNetX MNXR100450.